Phospholipid Biosynthesis CL(18:1(9Z)/17:0cycw7/17:0cycw7/17:0cycw7) (SMP0001655, PW001640)

Organism: Escherichia coli
Category: Metabolite Pathway / Metabolic

Description:
Phospholipids are membrane components in E. coli. The major phospholipids of E. coli are phosphatidylethanolamine, phosphatidylglycerol, and cardiolipin. All phospholipids contain sn-glycerol-3-phosphate esterified with fatty acids at the sn-1 and sn-2 positions. The reaction starts from a glycerone phosphate (dihydroxyacetone phosphate) produced in glycolysis. The glycerone phosphate is transformed into an sn-glycerol 3-phosphate (glycerol 3 phosphate) by NADPH-driven glycerol-3-phosphate dehydrogenase. sn-Glycerol 3-phosphate is transformed to a 1-acyl-sn-glycerol 3-phosphate (lysophosphatidic acid). This can be achieved by an sn-glycerol-3-phosphate acyltransferase that interacts either with a long-chain acyl-CoA or with an acyl-[acp]. The 1-acyl-sn-glycerol 3-phosphate is transformed into a 1,2-diacyl-sn-glycerol 3-phosphate (phosphatidic acid) through a 1-acylglycerol-3-phosphate O-acyltransferase. This compound is then converted into a CPD-diacylglycerol through a CTP phosphatidate cytididyltransferase. CPD-diacylglycerol can be transformed either into an L-1-phosphatidylserine or an L-1-phosphatidylglycerol-phosphate through a phosphatidylserine synthase or a phosphatidylglycerophosphate synthase, respectively. The L-1-phosphatidylserine transforms into L-1-phosphatidylethanolamine through a phosphatidylserine decarboxylase. On the other hand, L-1-phosphatidylglycerol-phosphate gets transformed into an L-1-phosphatidyl-glycerol through a phosphatidylglycerophosphatase. These 2 products combine to produce a cardiolipin and an ethanolamine. The L-1 phosphatidyl-glycerol can also interact with cardiolipin synthase resulting in a glycerol and a cardiolipin.

Steps:
1. Dihydroxyacetone phosphate + Hydrogen Ion + NADPH => NADP + Glycerol 3-phosphate; enzyme: glycerol-3-phosphate dehydrogenase (aerobic) (gpsA); EC 1.1.1.94
2. Acyl carrier protein (acpP) + Glycerol 3-phosphate => Acyl carrier protein (acpP) + LPA(18:1(9Z)/0:0); enzyme: Glycerol-3-phosphate acyltransferase (plsB)
3. LPA(18:1(9Z)/0:0) + Stearoyl-CoA => Coenzyme A + DG(19:1(9Z)/18:1(9Z)/0:0); enzyme: 1-acyl-sn-glycerol-3-phosphate acyltransferase (plsC)
4. Cytidine triphosphate + Hydrogen Ion + DG(19:1(9Z)/18:1(9Z)/0:0) => CDP-DG(19:1(9Z)/18:1(9Z)) + Pyrophosphate; enzyme: Phosphatidate cytidylyltransferase (cdsA)
5. CDP-DG(19:1(9Z)/18:1(9Z)) + Glycerol 3-phosphate => Cytidine monophosphate + Hydrogen Ion + PGP(18:1(9Z)/18:1(9Z)); enzyme: CDP-diacylglycerol--glycerol-3-phosphate 3-phosphatidyltransferase (pgsA)
6. CDP-DG(19:1(9Z)/18:1(9Z)) + L-Serine => Cytidine monophosphate + Hydrogen Ion + PS(19:iso/18:1(9Z)); enzyme: CDP-diacylglycerol--serine O-phosphatidyltransferase (pssA)
7. Acyl carrier protein (acpP) + LPA(18:1(9Z)/0:0) => Acyl carrier protein (acpP) + DG(19:1(9Z)/18:1(9Z)/0:0); enzyme: 1-acyl-sn-glycerol-3-phosphate acyltransferase (plsC)
8. Octadecenoyl-CoA (N-C18:1CoA) + Glycerol 3-phosphate => Coenzyme A + LPA(18:1(9Z)/0:0); enzyme: Glycerol-3-phosphate acyltransferase (plsB)
9. PG(18:1(11Z)/17:0) + PE(17:0cycw7c/17:0cycw7c) => Ethanolamine + CL(18:1(9Z)/17:0cycw7c/17:0cycw7c/17:0cycw7c); enzyme: cardiolipin synthase c (clsC)

Linked pathways:
glycolysis and pyruvate dehydrogenase (SMP00807)

Proteins:
1-acyl-sn-glycerol-3-phosphate acyltransferase (plsC, P26647); Glycerol-3-phosphate dehydrogenase [NAD(P)+] (gpsA, P0A6S7); CDP-diacylglycerol--serine O-phosphatidyltransferase (pssA, P23830); Acyl carrier protein (acpP, P0A6A8); Glycerol-3-phosphate acyltransferase (plsB, P0A7A7); CDP-diacylglycerol--glycerol-3-phosphate 3-phosphatidyltransferase (pgsA, P0ABF8); cardiolipin synthase c (clsC, P75919); Phosphatidate cytidylyltransferase (cdsA, P0ABG1)

Metabolites:
CDP-DG(19:1(9Z)/18:1(9Z)); CL(18:1(9Z)/17:0cycw7c/17:0cycw7c/17:0cycw7c); Coenzyme A; Cytidine monophosphate; Cytidine triphosphate; DG(19:1(9Z)/18:1(9Z)/0:0); Dihydroxyacetone phosphate; Ethanolamine; Glycerol 3-phosphate; Hydrogen Ion; L-Serine; LPA(18:1(9Z)/0:0); NADP; NADPH; Octadecenoyl-CoA (N-C18:1CoA); PE(17:0cycw7c/17:0cycw7c); PG(18:1(11Z)/17:0); PGP(18:1(9Z)/18:1(9Z)); PS(19:iso/18:1(9Z)); Pyrophosphate; Stearoyl-CoA

References:
PMID 26443744, PMID 8041620, PMID 9278503, PMID 16738553, PMID 10074094, PMID 6251087, PMID 6997313, PMID 1557036, PMID 2995358, PMID 2002065, PMID 9205837, PMID 3042771, PMID 7610040, PMID 3003065, PMID 8195097, PMID 9097040, PMID 2846511, PMID 8940025